Escherichia coli SE11 (cgj-tang/MAMBO_MCMC_run): Valine, leucine and isoleucine degradation
Organism: Escherichia coli SE11
6 reactions and 4 genes.
The model file names no subsystems; reactions are grouped by the subsystem or pathway that their identifiers have in BiGG, VMH, KEGG or MetaCyc, so a group may be only a fragment of its pathway.

- 2-Methylprop-2-enoyl-CoA + H2O -> (S)-3-Hydroxyisobutyryl-CoA in the cytosol. 3-hydroxyacyl-CoA dehydratase (3-hydroxyisobutyryl-CoA) (EC 4.2.1.17), encoded by 6666666.59080.peg.4357 [g13] or 6666666.59080.peg.2847 [g14].
- (2S,3S)-3-hydroxy-2-methylbutanoyl-CoA(4-) + NAD+ <-> 2-methylacetoacetyl-CoA(4-) + H+ + NADH in the cytosol. 3-hydroxyacyl-CoA dehydrogenase (2-Methylacetoacetyl-CoA) (EC 1.1.1.35), encoded by 6666666.59080.peg.4357 [g13] or 6666666.59080.peg.2847 [g14].
- 2-methylacetoacetyl-CoA(4-) + CoA -> Acetyl-CoA + Propanoyl-CoA in the cytosol. 2-Methylacetyl-CoA thiolase (EC 2.3.1.16), encoded by 6666666.59080.peg.2848 [g49] or 6666666.59080.peg.4356 [g50].
- 4-methyl-2-oxopentanoate + CoA + NAD+ <-> CO2 + Isovaleryl-CoA + NADH in the cytosol. 2-oxoisovalerate dehydrogenase (acylating; 4-methyl-2-oxopentaoate) (EC 1.2.1.25), no gene assigned.
- 3-methyl-2-oxobutanoate + CoA + NAD+ -> CO2 + isobutyryl-CoA(4-) + NADH in the cytosol. 2-oxoisovalerate dehydrogenase (acylating; 3-methyl-2-oxobutanoate) (EC 1.2.1.25), no gene assigned.
- 3-methyl-2-oxopentanoate + CoA + NAD+ -> 2-methylbutanoyl-CoA(4-) + CO2 + NADH in the cytosol. 2-oxoisovalerate dehydrogenase (acylating; 3-methyl-2-oxopentanoate) (EC 1.2.1.25), no gene assigned.

Genes: 6666666.59080.peg.4357, 6666666.59080.peg.2847, 6666666.59080.peg.2848, 6666666.59080.peg.4356